Organism: Homo sapiens
Category: Metabolic

## Description
A triglyceride (TG, triacylglycerol, TAG, or triacylglyceride) is an ester derived from glycerol and three fatty acids. Triglycerides are the main constituents of body fat in humans and other animals, as well as vegetable fat. They are also present in the blood to enable the bidirectional transference of adipose fat and blood glucose from the liver, and are a major component of human skin oils. (Wikipedia) De novo biosynthesis of triglycerides is also known as the phosphatidic acid pathway, and it is mainly associated with the liver and adipose tissue. All membrane-localized enzymes are coloured dark green in the image. First, dihydroxyacetone phosphate (or glycerone phosphate) from glycolysis is used by the cytosolic enzyme glycerol-3-phosphate dehydrogenase [NAD(+)] to synthesize sn-glycerol 3-phosphate. Second, the mitochondrial outer membrane enzyme glycerol-3-phosphate acyltransferase esterifies an acyl-group to the sn-1 position of sn-glycerol 3-phosphate to form 1-acyl-sn-glycerol 3-phosphate (lysophosphatidic acid or LPA). The next three steps are localized to the endoplasmic reticulum membrane. The enzyme 1-acyl-sn-glycerol-3-phosphate acyltransferase converts LPA into phosphatidic acid (1,2-diacyl-sn-glycerol 3-phosphate) by esterifying an acyl-group to the sn-2 position of the glycerol backbone. Next, magnesium-dependent phosphatidate phosphatase catalyzes the conversion of phosphatidic acid into diacylglycerol. Last, the enzyme diacylglycerol O-acyltransferase synthesizes triacylglycerol from diacylglycerol and a fatty acyl-CoA.

## Steps
1. NADH + Dihydroxyacetone phosphate + Hydrogen Ion => NAD + Glycerol 3-phosphate; catalysed by Glycerol-3-phosphate dehydrogenase [NAD(+)], cytoplasmic (GPD1)
2. Decanoyl-CoA + Glycerol 3-phosphate => Coenzyme A + LPA(10:0/0:0); catalysed by Glycerol-3-phosphate acyltransferase 1, mitochondrial (GPAM)
3. Anteisopentadecanoyl-CoA + LPA(10:0/0:0) => Coenzyme A + PA(10:0/a-15:0); catalysed by 1-acyl-sn-glycerol-3-phosphate acyltransferase alpha (AGPAT1)
4. Water + PA(10:0/a-15:0) => DG(10:0/a-15:0/0:0) + Phosphate; catalysed by Phosphatidate phosphatase LPIN1 (LPIN1)
5. DG(10:0/a-15:0/0:0) + Isohexadecanoyl-CoA => Coenzyme A + TG(10:0/a-15:0/i-16:0); catalysed by Diacylglycerol O-acyltransferase 1 (DGAT1)

## Linked pathways
Glycolysis via Dihydroxyacetone phosphate

## Proteins
Glycerol-3-phosphate acyltransferase 1, mitochondrial (GPAM, Q9HCL2); Glycerol-3-phosphate dehydrogenase [NAD(+)], cytoplasmic (GPD1, P21695); 1-acyl-sn-glycerol-3-phosphate acyltransferase alpha (AGPAT1, Q99943); Diacylglycerol O-acyltransferase 1 (DGAT1, O75907); Phosphatidate phosphatase LPIN1 (LPIN1, Q14693)

## Metabolites
Anteisopentadecanoyl-CoA; Coenzyme A; DG(10:0/a-15:0/0:0); Decanoyl-CoA; Dihydroxyacetone phosphate; Glycerol 3-phosphate; Hydrogen Ion; Isohexadecanoyl-CoA; LPA(10:0/0:0); NAD; NADH; PA(10:0/a-15:0); Phosphate; TG(10:0/a-15:0/i-16:0); Water

## References
PMID 18238778, PMID 21873652, PMID 16214399, PMID 8944226, PMID 24549054, PMID 7772607, PMID 14702039, PMID 17974005

Pathway: De Novo Triacylglycerol Biosynthesis TG(10:0/a-15:0/i-16:0) (SMP0031972, PW032871)